SRR9274765.asm1 (Gibbons-Lab/2021_microbiome_course_data): Lipid Metabolism
Organism: an organism or community that the file does not name
4 reactions and 3 genes.
The model file names no subsystems; reactions are grouped by the subsystem or pathway that their identifiers have in BiGG, VMH, KEGG or MetaCyc, so a group may be only a fragment of its pathway.

reaction | equation | compartment | EC | gene rule | PMID
Transport by Glut-5 Transporter into Extracellular Space | D-Glucarate [extracellular space] ⇌ D-Glucarate [cytosol] | several | - | - | -
Glycerate kinase | ATP + (R)-Glycerate → 3-Phospho-D-glycerate + ADP + H+ | cytosol | - | k141_127_9 | -
Glycerol kinase (reversible) | ATP + Glycerol → ADP + Glycerol 3-phosphate + H+ | cytosol | - | k141_6_40 | -
NAD diphosphatase, peroxisomal | H2O + NAD+ ⇌ AMP + NMN + 2 H+ | cytosol | - | k141_113_2 | -